One subsystem of Lactobacillus plantarum strain ATCC 8014 (Tjmoutinho/Lactobacillus), a genome-scale metabolic model of Lactiplantibacillus plantarum: 3 reactions and 6 genes.
The model file names no subsystems; reactions are grouped by the subsystem or pathway that their identifiers have in BiGG, VMH, KEGG or MetaCyc, so a group may be only a fragment of its pathway.

- ATP + Acetate <=> ADP + Acetylphosphate in the cytosol. ATP:acetate phosphotransferase (EC 2.7.2.1, 2.7.2.15), encoded by 1590_._602_._peg_._1588 or 1590_._602_._peg_._2099 or 1590_._602_._peg_._2562.
- Phosphate + Acetyl-CoA <=> CoA + Acetylphosphate in the cytosol. acetyl-CoA:phosphate acetyltransferase (EC 2.3.1.8), encoded by 1590_._602_._peg_._2179.
- L-Arginine + Taurine <=> Ornithine + Taurocyamine in the cytosol. L-arginine:taurine amidinotransferase (EC 2.1.4.1), encoded by 1590_._602_._peg_._2369 or 1590_._602_._peg_._302.

Genes: 1590_._602_._peg_._1588, 1590_._602_._peg_._2099, 1590_._602_._peg_._2562, 1590_._602_._peg_._2369, 1590_._602_._peg_._302, 1590_._602_._peg_._2179

Subsystem: Taurine and hypotaurine metabolism